Organism: Tatumella ptyseos
Category: Metabolite Pathway / Metabolic
Propagated by homology from SMP0653536

## Summary
The metabolism of 1-Acyl-sn-glycero-3-phosphoethanolamine compounds represents a tightly coordinated sequence of biosynthetic and degradative processes that connect lipid metabolism with central carbon pathways such as glycolysis. The pathway typically begins with the formation of glycerol 3-phosphate, generated through the NADPH-dependent reduction of dihydroxyacetone phosphate (DHAP) by glycerol-3-phosphate dehydrogenase, linking the lipid pathway to glycolytic intermediates. This glycerol 3-phosphate then serves as a foundational scaffold for phospholipid biosynthesis. In the first acylation step, glycerol-3-phosphate acyltransferase transfers an acyl group from a corresponding acyl-CoA (such as lauroyl-, myristoyl-, or palmitoyl-CoA) to the sn-1 position, producing a lysophosphatidic acid (LysoPA) species. A second acyl chain, typically unsaturated, is added at the sn-2 position by 1-acylglycerol-3-phosphate O-acyltransferase, forming a fully acylated phosphatidic acid (PA). This PA is then activated by CDP-diglyceride synthetase using cytidine triphosphate (CTP) to yield CDP-diacylglycerol (CDP-DG), a key intermediate in the biosynthesis of phospholipids. Through the action of phosphatidylserine synthase, L-serine is incorporated to form phosphatidylserine (PS), which is subsequently decarboxylated by phosphatidylserine decarboxylase to produce phosphatidylethanolamine (PE). This PE can then undergo N-acylation of its ethanolamine headgroup, catalyzed by phospholipase A1, which transfers an additional acyl group (often saturated) from an acyl-CoA to form 1-Acyl-sn-glycero-3-phosphoethanolamine (N-acyl-PE). At this point, the N-acyl-PE molecule may function as a membrane-associated signaling or structural lipid. However, it can also be routed back into central metabolism. Glycerophosphoryl diester phosphodiesterase hydrolyzes the compound to yield 1-acyl-sn-glycerol 3-phosphate, ethanolamine, and a proton. The liberated ethanolamine is further catabolized by ethanolamine ammonia-lyase, which converts it into acetaldehyde and ammonia. Acetaldehyde is then oxidized by acetaldehyde dehydrogenase in the presence of NAD⁺ and Coenzyme A to form acetyl-CoA, a core metabolic intermediate that feeds directly into the TCA cycle or glycolysis via the acetyl-CoA.

Pathway: 2-Acyl-sn-glycero-3-phosphoglycerol (N-C16:0) metabolism (SMP0698449)